Nicotinate and nicotinamide metabolism in Salmonella choleraesuis (strain SC-B67)
Subsystem of Path2Models BMID000000140449, a genome-scale metabolic model of Salmonella choleraesuis (strain SC-B67). It holds 29 reactions and 31 genes.
The model assigns no subsystems; reactions are grouped by the KEGG pathway of their KEGG reaction, so a group may be only a fragment of its pathway. Arrows are two-way because the pipeline did not curate directions.

1. L-aspartate:oxygen oxidoreductase, EC 1.4.3.16
   H(+) + hydrogen peroxide + Iminoaspartate <-> dioxygen + L-aspartate(1-)  (intracellular)
   Genes: SC2646 or MetaCyc_GH9O_334_MONOMER

2. L-aspartate:NADP+ oxidoreductase (deaminating), EC 1.4.1.21
   H(+) + H(+) + Iminoaspartate + NADPH <-> L-aspartate(1-) + NADP(+)  (intracellular)
   Genes: SC2646

3. L-aspartate:NAD+ oxidoreductase (deaminating), EC 1.4.1.21
   H(+) + H(+) + NADH(2-) + Iminoaspartate <-> L-aspartate(1-) + NAD(+)  (intracellular)
   Genes: SC2646

4. deamido-NAD+:ammonia ligase (AMP-forming), EC 6.3.1.5, 6.3.5.1
   H(+) + diphosphate(3-) + AMP + NAD(+) <-> NH4(+) + ATP + deamido-NAD(2-)  (intracellular)
   Genes: SC1331 or MetaCyc_GH9O_2028_MONOMER

5. Deamino-NAD+ nucleotidohydrolase, EC 3.6.1.22, 3.6.1.9
   H2O + deamido-NAD(2-) <-> 2 H(+) + AMP + nicotinate beta-D-ribonucleotide  (intracellular)
   Genes: SC4047

6. Nicotinate-nucleotide:pyrophosphate phosphoribosyltransferase (carboxylating), EC 2.4.2.19
   2 H(+) + 5-phosphoribosyl diphosphate + quinolinate(2-) <-> diphosphate(3-) + CO(2) + nicotinate beta-D-ribonucleotide  (intracellular)
   Genes: SC0144 or MetaCyc_GH9O_180_MONOMER

7. Nicotinate D-ribonucleotide phosphohydrolase, EC 3.1.3.5
   nicotinate beta-D-ribonucleotide + H2O <-> beta-D-ribosylnicotinate + phosphate  (intracellular)
   Genes: SC0536 or SC2333 or SC2859 or SC4407

8. Nicotinate D-ribonucleoside:orthophosphate ribosyltransferase, EC 2.4.2.1
   H(+) + nicotinate + alpha-D-ribose 1-phosphate(2-) <-> beta-D-ribosylnicotinate + phosphate  (intracellular)
   Genes: SC4418

9. ATP:nicotinamide-nucleotide adenylyltransferase, EC 2.7.7.1, 2.7.7.18
   H(+) + nicotinate beta-D-ribonucleotide + ATP <-> diphosphate(3-) + deamido-NAD(2-)  (intracellular)
   Genes: SC0675 or MetaCyc_GH9O_2898_MONOMER

10. Deamido-NAD+:L-glutamine amido-ligase (AMP-forming), EC 6.3.1.5, 6.3.5.1
   H2O + ATP + deamido-NAD(2-) + L-glutamine zwitterion <-> H(+) + diphosphate(3-) + AMP + NAD(+) + L-glutamate  (intracellular)
   Genes: SC1331 or MetaCyc_GH9O_2028_MONOMER

11. NAD+ phosphohydrolase, EC 3.6.1.22, 3.6.1.9, 6.5.1.2
   H2O + NAD(+) <-> 2 H(+) + AMP + beta-nicotinamide D-ribonucleotide  (intracellular)
   Genes: SC4047 or MetaCyc_GH9O_5145_MONOMER

12. ATP:nicotinamide-nucleotide adenylyltransferase, EC 2.7.7.1, 2.7.7.18
   H(+) + ATP + beta-nicotinamide D-ribonucleotide <-> diphosphate(3-) + NAD(+)  (intracellular)
   Genes: SC0675 or MetaCyc_GH9O_5747_MONOMER

13. ATP:NAD+ 2'-phosphotransferase, EC 2.7.1.23
   H(+) + NADP(+) + ADP <-> ATP + NAD(+)  (intracellular)
   Genes: SC2682 or SC1497 or SC1498 or SC4015

14. NADPH:NAD+ oxidoreductase, EC 1.6.1.1, 1.6.1.2
   NADPH + NAD(+) <-> NADH(2-) + NADP(+)  (intracellular)
   Genes: SC4015 or SC1497 or SC1498 or SC2682 or MetaCyc_GH9O_1832_MONOMER or MetaCyc_GH9O_1833_MONOMER or MetaCyc_GH9O_5101_MONOMER

15. 6-hydroxy-3-succinoylpyridine hydrolase, EC 1.14.13.163, 3.7.1.-
   2 H(+) + 2 NADH(2-) + dioxygen + 4-(6-hydroxypyridin-3-yl)-4-oxobutanoate <-> 4-oxobutanoate + H2O + 2 NAD(+) + pyridine-2,5-diol  (intracellular)

16. 2,5-dihydroxypyridine:oxygen 5,6-oxidoreductase, EC 1.13.11.9
   H(+) + N-formylmaleamate <-> dioxygen + pyridine-2,5-diol  (intracellular)

17. NADP+ 2'-phosphohydrolase, EC 3.1.3.-
   H2O + NADP(+) <-> NAD(+) + phosphate  (intracellular)

18. NAD nucleosidase, mitochondrial, EC 3.2.2.5, 3.2.2.6, 3.5.1.-
   H2O + NAD(+) <-> H(+) + nicotinamide + ADP-D-ribose  (intracellular)

19. Nicotinamide amidohydrolase, EC 3.5.1.19
   H2O + nicotinamide <-> NH4(+) + nicotinate  (intracellular)
   Genes: SC1315 or MetaCyc_GH9O_2048_MONOMER

20. Nicotinate D-ribonucleotide:diphosphate phosphoribosyltransferase, EC 2.4.2.11
   H(+) + nicotinate + 5-phosphoribosyl diphosphate <-> diphosphate(3-) + nicotinate beta-D-ribonucleotide  (intracellular)
   Genes: SC0962 or MetaCyc_GH9O_2500_MONOMER

21. Nicotinamide-D-ribonucleotide amidohydrolase, EC 3.5.1.42
   H2O + beta-nicotinamide D-ribonucleotide <-> NH4(+) + nicotinate beta-D-ribonucleotide  (intracellular)
   Genes: MetaCyc_GH9O_3510_MONOMER

22. maleamate amidohydrolase, EC 3.5.1.107
   H2O + maleamate <-> maleate(2-) + NH4(+)  (intracellular)

23. Maleate cis-trans-isomerase, EC 5.2.1.1
   fumarate(2-) <-> maleate(2-)  (intracellular)

24. N-Ribosylnicotinamide:orthophosphate ribosyltransferase, EC 2.4.2.1
   H(+) + nicotinamide + alpha-D-ribose 1-phosphate(2-) <-> beta-nicotinamide D-riboside + phosphate  (intracellular)
   Genes: SC4418

25. Nicotinamide ribonucleotide phosphohydrolase, EC 3.1.3.5
   H2O + beta-nicotinamide D-ribonucleotide <-> beta-nicotinamide D-riboside + phosphate  (intracellular)
   Genes: SC0536 or SC2333 or SC2859 or SC4407 or MetaCyc_GH9O_3066_MONOMER

26. ATP:N-ribosylnicotinamide 5'-phosphotransferase, EC 2.7.1.22
   H(+) + beta-nicotinamide D-ribonucleotide + ADP <-> beta-nicotinamide D-riboside + ATP  (intracellular)
   Genes: MetaCyc_GH9O_5747_MONOMER

27. Nicotinamide D-ribonucleotide phosphoribohydrolase, EC 3.2.2.14
   H2O + beta-nicotinamide D-ribonucleotide <-> H(+) + nicotinamide + D-ribose 5-phosphate  (intracellular)

28. glycerone phosphate:iminosuccinate alkyltransferase (cyclizing), EC 2.5.1.72
   Iminoaspartate + glycerone phosphate <-> 2 H2O + quinolinate(2-) + phosphate  (intracellular)
   Genes: SC0755 or MetaCyc_GH9O_2765_MONOMER

29. N-formylmaleamic acid amidohydrolase, EC 3.5.1.106
   H2O + N-formylmaleamate <-> H(+) + formate + maleamate  (intracellular)

Genes: SC4047, SC2646, MetaCyc_GH9O_334_MONOMER, SC0755, MetaCyc_GH9O_2765_MONOMER, SC0144, MetaCyc_GH9O_180_MONOMER, SC0536, SC2333, SC2859, SC4407, SC4418, SC0675, MetaCyc_GH9O_2898_MONOMER, SC1331, MetaCyc_GH9O_2028_MONOMER, SC0962, MetaCyc_GH9O_2500_MONOMER, SC1315, MetaCyc_GH9O_2048_MONOMER, MetaCyc_GH9O_5145_MONOMER, MetaCyc_GH9O_5747_MONOMER, MetaCyc_GH9O_3066_MONOMER, SC2682, SC1497, SC1498, SC4015, MetaCyc_GH9O_1832_MONOMER, MetaCyc_GH9O_1833_MONOMER, MetaCyc_GH9O_5101_MONOMER, MetaCyc_GH9O_3510_MONOMER